TCA cycle II (plants and fungi) in an organism or community that the file does not name
Subsystem of L_lactis_3A (DriesClose/Validation-PaRMMoSaHN), a genome-scale metabolic model of an organism or community that the file does not name. It holds 18 reactions and 8 genes.

1. acetyl-CoA:oxaloacetate C-acetyltransferase (thioester-hydrolysing), EC 2.3.3.3, 2.3.3.16, 2.3.3.1, 4.1.3.7
   H2O + Acetyl-CoA + Oxaloacetate -> H+ + CoA + Citrate  (cytosol)
   Genes: EABAIN_03345

2. citrate hydroxymutase, EC 4.2.1.3, 4.2.1.4
   Citrate <-> Isocitrate  (cytosol)
   Genes: EABAIN_03350

3. Isocitrate:NAD+ oxidoreductase (decarboxylating), EC 1.1.1.87, 1.1.1.286
   NAD + Isocitrate -> CO2 + NADH + 2-Oxoglutarate  (cytosol)
   Genes: EABAIN_03355 or EABAIN_06450

4. isocitrate hydro-lyase (cis-aconitate-forming), EC 4.2.1.3, 4.2.1.4
   Isocitrate <-> H2O + cis-Aconitate  (cytosol)
   Genes: EABAIN_03350

5. citrate hydro-lyase (cis-aconitate-forming), EC 4.2.1.3, 4.2.1.4
   Citrate <-> H2O + cis-Aconitate  (cytosol)
   Genes: EABAIN_03350

6. isocitrate hydro-lyase (cis-aconitate-forming), EC 4.2.1.3, 4.2.1.4
   D-threo-Isocitric acid <-> H2O + cis-Aconitate  (cytosol)
   Genes: EABAIN_03350

7. isocitrate hydro-lyase (cis-aconitate-forming), EC 4.2.1.3, 4.2.1.4
   D-erythro-Isocitric acid <-> H2O + cis-Aconitate  (cytosol)
   Genes: EABAIN_03350

8. citrate hydroxymutase, EC 4.2.1.3, 4.2.1.4
   Citrate <-> D-threo-Isocitric acid  (cytosol)
   Genes: EABAIN_03350

9. citrate hydroxymutase, EC 4.2.1.3, 4.2.1.4
   Citrate <-> D-erythro-Isocitric acid  (cytosol)
   Genes: EABAIN_03350

10. (S)-malate hydro-lyase (fumarate-forming), EC 4.2.1.2
   L-Malate <-> H2O + Fumarate  (cytosol)

11. fumarate reductase, EC 1.3.5.1
   Fumarate + Menaquinol 8 -> Succinate + Menaquinone 8  (cytosol)
   Genes: (EABAIN_02060 or EABAIN_06650 or EABAIN_06655) and EABAIN_06000

12. Succinate:CoA ligase (ADP-forming), EC 6.2.1.5
   ATP + CoA + Succinate <-> Phosphate + ADP + Succinyl-CoA  (cytosol)

13. fumarate reductase complex (i.e. FRD, involved in anaerobic respiration, repressed in aerobic respiration), EC 1.3.5.1
   Succinate + Ubiquinone-8 -> Fumarate + Ubiquinol-8  (cytosol)

14. fumarate reductase, EC 1.3.5.1
   Fumarate + 2-Demethylmenaquinol 8 -> Succinate + 2-Demethylmenaquinone 8  (cytosol)
   Genes: (EABAIN_02060 or EABAIN_06650 or EABAIN_06655) and EABAIN_06000

15. Succinic dehydrogenase, EC 1.3.5.1
   Succinate + Ubiquinone-6 -> Fumarate + Ubiquinol-6  (cytosol)

16. succinate dehydrogenase (menaquinol 7:0 proton), EC 1.3.5.1
   Fumarate [cytosol] + mql7 [extracellular space] <-> Succinate [cytosol] + Menaquinone 7 [extracellular space]
   Genes: (EABAIN_02060 or EABAIN_06650 or EABAIN_06655) and EABAIN_06000

17. succinate dehydrogenase (methylmenaquinol 7: 0proton), EC 1.3.5.1
   Fumarate [cytosol] + methymenaquinol 7 [extracellular space] -> Succinate [cytosol] + methylmenaquinone 7 [extracellular space]
   Genes: (EABAIN_02060 or EABAIN_06650 or EABAIN_06655) and EABAIN_06000

18. Itaconate:CoA ligase (ADP-forming), EC 6.2.1.5
   H+ + ATP + CoA + Itaconate <-> Phosphate + ADP + Itaconyl-CoA  (cytosol)